Glutathione metabolism in Clostridium butyricum 5521
Subsystem of AGORA2 Clostridium butyricum 5521, a genome-scale metabolic model of Clostridium butyricum 5521, version 2.01. It holds 9 reactions and 18 genes.

reaction | equation | compartment | EC | gene rule | PMID
AMPTASECG: Alanyl Aminopeptidase (Cys-Gly) | L-cysteinylglycine + Water → L-cysteine + Glycine | cytosol | 3.4.11.1, 3.4.11.2, 3.4.11.23, 3.4.13.-, 3.4.13.18 | (CBY_RS12080 or CBY_RS15795 or WP_003411209.1) or CBY_RS18315 or CBY_RS16845 or CBY_RS14630 | -
GLUCYS: Gamma-Glutamylcysteine Synthetase | ATP + L-cysteine + L-glutamate → ADP + gamma-L-Glutamyl-L-cysteine + proton + hydrogenphosphate | cytosol | 6.3.2.2 | CBY_RS08905 | -
GTHS: Glutathione Synthetase | ATP + gamma-L-Glutamyl-L-cysteine + Glycine → ADP + Reduced glutathione + proton + hydrogenphosphate | cytosol | 6.3.2.3 | CBY_RS08905 | -
GLTNOR: glutathione:NADP+ oxidoreductase (CoA-acylating) | Coenzyme A + Reduced glutathione + Nicotinamide adenine dinucleotide phosphate ⇌ CoA-glutathione + Nicotinamide adenine dinucleotide phosphate - reduced | cytosol | - | CBY_RS05890 or CBY_RS03650 or WP_003407518.1 or WP_003410527.1 | -
GOR: Glutathione: 15-HPETE oxidoreductase | 15(S)-HPETE(1-) + 2 Reduced glutathione ⇌ Oxidized glutathione + Water + (15S)-15-Hydroxy-5,8,11-cis-13-trans-eicosatetraenoate | cytosol | - | WP_003411453.1 or WP_003411462.1 | -
GTHP: Glutathione Peroxidase | 2 Reduced glutathione + Hydrogen peroxide → Oxidized glutathione + 2 Water | cytosol | 1.11.1.9 | (WP_003411453.1 or WP_003411462.1) or (WP_003411453.1 or WP_003411462.1) | -
r0568: (5-L-Glutamyl)-L-Amino-Acid 5-Glutamyltransferase (Cyclizing) | gamma-L-Glutamyl-L-cysteine → 5-oxoprolinate + L-cysteine | cytosol | 2.3.2.4 | WP_003408582.1 | -
OPAHir: 5-Oxoproline Amidohydrolase (ATP-Hydrolysing) (Ir) | 5-oxoprolinate + ATP + 2 Water → ADP + L-glutamate + proton + hydrogenphosphate | cytosol | 3.5.2.9 | CBY_RS08215 or WP_003408337.1 | -
TPTHOR: trypanothione:hydroperoxide oxidoreductase | N1,N8-Bis(glutathionyl)spermidine + Hydroperoxide ⇌ Water + ROH + Trypanothione disulfide | cytosol | - | ahpC [WP_003413057.1] or FF104_RS14075 [WP_002581194.1] | -